Pathway: Nucleotide excision repair - Bacillus sp. X1(2014)
KEGG pathway gst03420
Organism: Bacillus sp. X1(2014) (Prokaryotes > Bacteria > Bacilli > Bacillus)
Genes are placed on KEGG's reference pathway by orthology. The organism may not use every step.
Class: Genetic Information Processing > Replication and repair

Genes
- HW35_10285: transcription-repair coupling factor [K03723; EC 5.6.2.4]
- HW35_07710: excinuclease ABC subunit A [K03701]
- HW35_07715: excinuclease ABC subunit B [K03702]
- HW35_05440: excinuclease ABC subunit C [K03703]
- HW35_11765: ATP-dependent DNA helicase PcrA [K03657; EC 5.6.2.4]
- HW35_02245: helicase [K03657; EC 5.6.2.4]
- HW35_05630: DNA polymerase I [K02335; EC 2.7.7.7]
- ligA (HW35_11770): NAD-dependent DNA ligase LigA [K01972; EC 6.5.1.2]
